L-glutamine biosynthesis III in Ectocarpus
Subsystem of phaeogem Ectocarpus sp3 FEMALE, a genome-scale metabolic model of Ectocarpus. It holds 6 reactions and 15 genes.

- D-threo-isocitrate + NADP+ <=> 2-oxoglutarate + CO2 + NADPH in the cytosol. IDH (ambiguous), encoded by Ecto_sp3_F_contig4312_11317_1.
- 2-oxoglutarate + L-glutamine + 2 a reduced ferredoxin [iron-sulfur] cluster + 2 H+ => 2 an oxidized ferredoxin [iron-sulfur] cluster + 2 L-glutamate in the cytosol. L-glutamate:ferredoxin oxidoreductase (transaminating), encoded by (Ecto_sp3_F_contig7140_15241_1) or (Ecto_sp3_F_contig7603_15766_1) or (Ecto_sp3_F_contig8143_16341_1) or (Ecto_sp3_F_contig7195_15303_1) or (Ecto_sp3_F_contig329_9474_1) or (Ecto_sp3_F_contig4837_12235_1) or (Ecto_sp3_F_contig8143_16341_1 and Ecto_sp3_F_contig7195_15303_1 and Ecto_sp3_F_contig7140_15241_1) or (Ecto_sp3_F_contig4837_12235_1 and Ecto_sp3_F_contig8449_16637_1).
- D-threo-isocitrate + NAD+ => 2-oxoglutarate + CO2 + NADH in the cytosol. Beta-ketoglutaric-isocitric carboxylase, encoded by (Ecto_sp3_F_contig26957_8070_1 and Ecto_sp3_F_contig22150_6688_1) or (Ecto_sp3_F_contig22150_6687_1) or (Ecto_sp3_F_contig1843_5287_1).
- pyruvate + phosphate + ATP <=> H+ + phosphoenolpyruvate + AMP + diphosphate in the cytosol. ATP:pyruvate,orthophosphate phosphotransferase, encoded by Ecto_sp3_F_contig1145_1228_1.
- phosphoenolpyruvate + hydrogencarbonate => phosphate + oxaloacetate in the cytosol. PEP carboxylase, encoded by Ecto_sp3_F_contig2091_6254_1.
- acetyl-CoA + H2O + oxaloacetate => citrate + CoA + H+ in the cytosol. Citrate oxaloacetate-lyase ((pro-3S)-CH2COO- -> acetyl-CoA), encoded by Ecto_sp3_F_contig35403_9969_1.

Genes: Ecto_sp3_F_contig35403_9969_1, Ecto_sp3_F_contig7140_15241_1, Ecto_sp3_F_contig7603_15766_1, Ecto_sp3_F_contig8143_16341_1, Ecto_sp3_F_contig7195_15303_1, Ecto_sp3_F_contig329_9474_1, Ecto_sp3_F_contig4837_12235_1, Ecto_sp3_F_contig8449_16637_1, Ecto_sp3_F_contig4312_11317_1, Ecto_sp3_F_contig26957_8070_1, Ecto_sp3_F_contig22150_6688_1, Ecto_sp3_F_contig22150_6687_1, Ecto_sp3_F_contig1843_5287_1, Ecto_sp3_F_contig2091_6254_1, Ecto_sp3_F_contig1145_1228_1